AGORA2 Veillonella sp oral taxon 158 str F0412: CoA synthesis
Organism: Veillonella sp oral taxon 158 str F0412
10 reactions and 8 genes.

reaction | equation | compartment | EC | gene rule | PMID
ACPS1: acyl-carrier protein synthase | apoprotein + Coenzyme A → acyl carrier protein + proton + adenosine 3,5-bismonophosphate(4-) | cytosol | 2.7.8.7 | Veillonella_sp_oral_taxon_158_str_F0412__.RAST.CDS.1475 | -
MOHMT: 3-methyl-2-oxobutanoate hydroxymethyltransferase | 3-methyl-2-oxobutanoate + Water + 5,10-Methylenetetrahydrofolate → 2-Dehydropantoate + 5,6,7,8-Tetrahydrofolate | cytosol | 2.1.2.11 | - | -
DPRr: 2 dehydropantoate 2 reductase | 2-Dehydropantoate + proton + Nicotinamide adenine dinucleotide phosphate - reduced ⇌ Nicotinamide adenine dinucleotide phosphate + (R)-Pantoate | cytosol | 1.1.1.169 | Veillonella_sp_oral_taxon_158_str_F0412__.RAST.CDS.1777 or Veillonella_sp_oral_taxon_158_str_F0412__.RAST.CDS.1778 | -
PANTS: pantothenate synthase | beta-alanine + ATP + (R)-Pantoate → AMP + proton + (R)-Pantothenate + Diphosphate | cytosol | 6.3.2.1 | Veillonella_sp_oral_taxon_158_str_F0412__.RAST.CDS.167 | -
PNTK: Pantothenate Kinase | ATP + (R)-Pantothenate → D-4-Phosphopantothenate + ADP + proton | cytosol | 2.7.1.33 | Veillonella_sp_oral_taxon_158_str_F0412__.RAST.CDS.93 | -
PPNCL3: Phosphopantothenate-Cysteine Ligase | D-4-Phosphopantothenate + ATP + L-cysteine → N-((R)-4-Phosphopantothenoyl)-L-cysteine + AMP + proton + Diphosphate | cytosol | 6.3.2.-, 6.3.2.5 | Veillonella_sp_oral_taxon_158_str_F0412__.RAST.CDS.1303 | -
PPCDC: Phosphopantothenoylcysteine Decarboxylase | N-((R)-4-Phosphopantothenoyl)-L-cysteine + proton → Carbon dioxide + Pantetheine 4-phosphate | cytosol | 4.1.1.36 | Veillonella_sp_oral_taxon_158_str_F0412__.RAST.CDS.1303 and Veillonella_sp_oral_taxon_158_str_F0412__.RAST.CDS.1303 | -
PTPAT: Phosphopantetheine Adenylyltransferase (Ec 2.7.7.3) | ATP + proton + Pantetheine 4-phosphate → Dephospho-CoA + Diphosphate | cytosol | - | Veillonella_sp_oral_taxon_158_str_F0412__.RAST.CDS.1294 | -
DPCOAK: Dephospho Coenzyme A Kinase | ATP + Dephospho-CoA → ADP + Coenzyme A + proton | cytosol | 2.7.1.24 | Veillonella_sp_oral_taxon_158_str_F0412__.RAST.CDS.985 | -
r0671: (R)-4-Phosphopantothenate:L-Cysteine Ligase Ec:6.3.2.5 | D-4-Phosphopantothenate + CTP + L-cysteine → N-((R)-4-Phosphopantothenoyl)-L-cysteine + CMP + proton + Diphosphate | cytosol | 6.3.2.5 | Veillonella_sp_oral_taxon_158_str_F0412__.RAST.CDS.1303 | -